MetaCyc:pyrimidine deoxyribonucleotides de novo biosynthesis II in an organism or community that the file does not name
Subsystem of Model Exported from COBRA Toolbox (emilpaulitz/PCM), a genome-scale metabolic model of an organism or community that the file does not name. It holds 5 reactions and 3 genes.

1. ATP:dTDP phosphotransferase, EC 2.7.4.6
   Adenosine 5-triphosphate + H+, proton + dTDP <-> Adenosine 5-diphosphate + dTTP  (chloroplast)
   Genes: At4g11010 or At5g63310 or At4g23900

2. ATP:dTMP phosphotransferase, EC 2.7.4.12, 2.7.4.9
   Adenosine 5-triphosphate + H+, proton + dTMP -> Adenosine 5-diphosphate + dTDP  (chloroplast)
   Note: Imported from aragem model, gpr from Uniprot

3. dUTP nucleotidohydrolase, EC 3.6.1.23
   H2O, water + H+, proton + dUTP -> Diphosphate, Pyrophosphate + dUMP  (chloroplast)
   Genes: unknown gene
   Note: Evidence and GPR from Uniprot or BRENDA

4. UTP:formate 2'-oxidoreductase, EC 1.1.98.6
   Formate + Uridine triphosphate + H+, proton -> H2O, water + CO2, carbon dioxide + dUTP  (chloroplast)
   Note: Evidence and GPR from Uniprot or BRENDA

5. dCTP aminohydrolase, EC 3.5.4.13
   H2O, water + dCTP -> Ammonia + 3 H+, proton + dUTP  (chloroplast)
   Note: Evidence and GPR from Uniprot or BRENDA